Thiamin Biosynthesis in Mycobacterium tuberculosis H37Rv
Subsystem of Published model iNJ661m, a genome-scale metabolic model of Mycobacterium tuberculosis H37Rv. It holds 1 reaction and 1 gene.
The model file names no subsystems; reactions are grouped by the subsystem or pathway that their identifiers have in BiGG, VMH, KEGG or MetaCyc, so a group may be only a fragment of its pathway.

1. thiazole synthesis from xylulose
   L-Cysteine + 1-deoxy-D-xylulose + L-Tyrosine -> 4-Hydroxy-benzyl-alcohol + 4-Methyl-5-2-hydroxyethyl-thiazole + CO2 + H2O + H + Ammonium + Pyruvate  (cytoplasm)
   Genes: thiG